EMBL GEMs Vibrio cholerae O1 biovar El Tor str N16961: Arginine and proline metabolism
Organism: Vibrio cholerae O1 biovar El Tor str N16961
30 reactions and 26 genes.
The model file names no subsystems; reactions are grouped by the subsystem or pathway that their identifiers have in BiGG, VMH, KEGG or MetaCyc, so a group may be only a fragment of its pathway.

1. 4-aminobutyrate transaminase (ABTA), EC 2.6.1.19
   4-Aminobutanoate + 2-Oxoglutarate => L-Glutamate + Succinic semialdehyde  (cytosol)
   Genes: NP_232994.1

2. N-acetylglutamate synthase (ACGS), EC 2.3.1.1
   Acetyl-CoA + L-Glutamate => N-Acetyl-L-glutamate + CoA + H+  (cytosol)
   Genes: NP_231947.1

3. Acetylglutamate kinase (ACGK), EC 2.7.2.8
   N-Acetyl-L-glutamate + ATP => N-Acetyl-L-glutamyl 5-phosphate + ADP  (cytosol)
   Genes: NP_232271.1

4. N-acetyl-g-glutamyl-phosphate reductase (AGPR), EC 1.2.1.38
   N-Acetyl-L-glutamate 5-semialdehyde + NADP+ + Phosphate <=> N-Acetyl-L-glutamyl 5-phosphate + H+ + NADPH  (cytosol)
   Genes: NP_232272.2

5. Acetylornithine transaminase (ACOTA), EC 2.6.1.11
   N2-Acetyl-L-ornithine + 2-Oxoglutarate <=> N-Acetyl-L-glutamate 5-semialdehyde + L-Glutamate  (cytosol)
   Genes: NP_232246.1

6. N-acetylornithine deacetylase (NACODA)
   N-Acetyl-L-glutamate 5-semialdehyde + H2O => Acetate + L-Glutamate 5-semialdehyde  (cytosol)
   Genes: NP_232273.1

7. L-glutamate 5-semialdehyde dehydratase (spontaneous) (G5SADs)
   L-Glutamate 5-semialdehyde => 1-Pyrroline-5-carboxylate + H+ + H2O  (cytosol)
   Genes: none (spontaneous)

8. 1-pyrroline-5-carboxylate dehydrogenase (P5CD), EC 1.5.1.12
   1-Pyrroline-5-carboxylate + 2 H2O + NAD+ => L-Glutamate + H+ + NADH  (cytosol)
   Genes: YP_008474278.1

9. Glutamate 5-kinase (GLU5K), EC 2.7.2.11
   ATP + L-Glutamate => ADP + L-Glutamate 5-phosphate  (cytosol)
   Genes: NP_231905.2

10. Glutamate-5-semialdehyde dehydrogenase (G5SD), EC 1.2.1.41
   L-Glutamate 5-phosphate + H+ + NADPH => L-Glutamate 5-semialdehyde + NADP+ + Phosphate  (cytosol)
   Genes: NP_231904.1

11. Pyrroline-5-carboxylate reductase (P5CR), EC 1.5.1.2
   1-Pyrroline-5-carboxylate + 2 H+ + NADPH => NADP+ + L-Proline  (cytosol)
   Genes: NP_230114.1

12. Proline dehydrogenase (PROD2), EC 1.5.99.8
   FAD + L-Proline => 1-Pyrroline-5-carboxylate + FADH2 + H+  (cytosol)
   Genes: YP_008474278.1

13. Succinate-semialdehyde dehydrogenase (NAD) (SSALx), EC 1.2.1.24
   H2O + NAD+ + Succinic semialdehyde => 2 H+ + NADH + Succinate  (cytosol)
   Genes: NP_231381.1

14. Succinate-semialdehyde dehydrogenase (NADP) (SSALy), EC 1.2.1.79
   H2O + NADP+ + Succinic semialdehyde => 2 H+ + NADPH + Succinate  (cytosol)
   Genes: NP_231381.1

15. Acetylornithine deacetylase (ACODA), EC 3.5.1.16
   N2-Acetyl-L-ornithine + H2O => Acetate + Ornithine  (cytosol)
   Genes: NP_232273.1

16. Ornithine carbamoyltransferase (OCBT), EC 2.1.3.3
   Carbamoyl phosphate + Ornithine <=> L-Citrulline + H+ + Phosphate  (cytosol)
   Genes: NP_232137.1

17. Argininosuccinate synthase (ARGSS), EC 6.3.4.5
   L-Aspartate + ATP + L-Citrulline => AMP + N(omega)-(L-Arginino)succinate + H+ + Diphosphate  (cytosol)
   Genes: NP_232269.1 or NP_232270.1

18. Argininosuccinate lyase (ARGSL), EC 4.3.2.1
   N(omega)-(L-Arginino)succinate <=> L-Arginine + Fumarate  (cytosol)
   Genes: NP_232269.1

19. Arginine decarboxylase (ARGDC), EC 4.1.1.19
   L-Arginine + H+ => Agmatine + CO2  (cytosol)
   Genes: NP_233201.1

20. Agmatinase (AGMT), EC 3.5.3.11
   Agmatine + H2O => Putrescine + Urea  (cytosol)
   Genes: NP_233200.1

21. Putrescine Transaminase (PTRCTA), EC 2.6.1.82
   2-Oxoglutarate + Putrescine => 4-Aminobutanal + L-Glutamate  (cytosol)

22. Arginine succinyltransferase (AST), EC 2.3.1.109
   L-Arginine + Succinyl-CoA => CoA + H+ + N2-Succinyl-L-arginine  (cytosol)
   Genes: NP_232245.2

23. Succinylarginine dihydrolase (SADH), EC 3.5.3.23
   2 H+ + 2 H2O + N2-Succinyl-L-arginine => CO2 + 2 Ammonium + N2-Succinyl-L-ornithine  (cytosol)
   Genes: NP_232246.1

24. Succinylornithine transaminase (SOTA), EC 2.6.1.81
   2-Oxoglutarate + N2-Succinyl-L-ornithine => L-Glutamate + N2-Succinyl-L-glutamate 5-semialdehyde  (cytosol)
   Genes: NP_232246.1

25. Succinylglutamic semialdehyde dehydrogenase (SGSAD), EC 1.2.1.71
   H2O + NAD+ + N2-Succinyl-L-glutamate 5-semialdehyde => 2 H+ + NADH + N2-Succinyl-L-glutamate  (cytosol)
   Genes: NP_232244.1

26. Succinylglutamate desuccinylase (SGDS), EC 3.5.1.96
   H2O + N2-Succinyl-L-glutamate => L-Glutamate + Succinate  (cytosol)
   Genes: NP_230887.1

27. Ornithine Decarboxylase (ORNDC), EC 4.1.1.17
   H+ + Ornithine => CO2 + Putrescine  (cytosol)
   Genes: NP_233445.1

28. Aminopeptidase (pro-gly) (AMPTASEPG)
   H2O + L-Prolinylglycine => Glycine + L-Proline  (cytosol)
   Genes: NP_230404.2 or NP_231135.1 or NP_231910.2 or NP_232130.1

29. Arginine decarboxylase (ARGDCpp), EC 4.1.1.19
   L-Arginine + H+ => Agmatine + CO2  (periplasm)
   Genes: NP_233201.1

30. Carbamoyl-phosphate synthase (glutamine-hydrolysing) (CBPS), EC 6.3.5.5
   2 ATP + L-Glutamine + H2O + Bicarbonate => 2 ADP + Carbamoyl phosphate + L-Glutamate + 2 H+ + Phosphate  (cytosol)
   Genes: NP_232019.1 or NP_232020.1 or (NP_232019.1 and NP_232020.1)